One subsystem of AGORA2 Cutibacterium acnes HL096PA2, a genome-scale metabolic model of Cutibacterium acnes HL096PA2, version 2.01: 3 reactions and 4 genes.

- 7alpha,12alpha-Dihydroxy-3-oxochol-4-enoate ⇌ Water + 12alpha-Hydroxy-3-oxochola-4,6-dienoate in the cytosol. 7alpha,12alpha-dihydroxy-3-oxochol-4-enoate hydro-lyase, encoded by WP_002520086.1.
- Glycodeoxycholic Acid + Water → deoxycholic acid + Glycine + proton in the extracellular space. Glycodeoxycholate hydrolysis by bile salt hydrolase (EC 3.5.1.24), encoded by WP_002520416.1 or WP_002519882.1 or WP_042852295.1.
- Water + Taurodeoxycholic acid → deoxycholic acid + Taurine in the extracellular space. Taurodeoxycholate hydrolysis by bile salt hydrolase (EC 3.5.1.24), encoded by WP_002520416.1 or WP_002519882.1 or WP_042852295.1.

Subsystem: Bile acid metabolism